A KEGG organism pathway
Organism: Zalophus californianus (California sea lion) (Eukaryotes > Animals > Mammals > Carnivora) (part 15 of 15)
Genes are placed on KEGG's reference pathway by orthology. The organism may not use every step.

Further reactions
- 21-Deoxycortisol <=> 11beta-Hydroxyandrost-4-ene-3,17-dione. 21-Deoxycortisol + [Reduced NADPH---hemoprotein reductase] + Oxygen <=> 11beta-Hydroxyandrost-4-ene-3,17-dione + Acetate + [Oxidized NADPH---hemoprotein reductase] + H2O (R13460, EC 1.14.14.32). Catalysed by steroid 17alpha-monooxygenase / 17alpha-hydroxyprogesterone deacetylase: 113923407.
- Acyl-[acyl-carrier protein] + Malonyl-[acyl-carrier protein] <=> 3-Oxoacyl-[acyl-carrier protein] + CO2 + Acyl-carrier protein (R02768, EC 2.3.1.179). Catalysed by 3-oxoacyl-[acyl-carrier-protein] synthase II: OXSM.

Other genes on the map
- 113914728: LOW QUALITY PROTEIN: cytochrome b-c1 complex subunit Rieske, mitochondrial-like [K00411; EC 7.1.1.8]
- 113936090: cytochrome b-c1 complex subunit Rieske, mitochondrial [K00411; EC 7.1.1.8]
- CYTB (4355793): cytochrome b [K00412]
- 113926313: ubiquinol-cytochrome c reductase cytochrome c1 subunit [K00413]
- 113917309: ubiquinol-cytochrome c reductase core subunit 1 [K00414]
- 113932530: ubiquinol-cytochrome c reductase core subunit 2 [K00415]
- 113924949: ubiquinol-cytochrome c reductase subunit 6 [K00416]
- 113915330: ubiquinol-cytochrome c reductase subunit 7 [K00417]
- 113916725: ubiquinol-cytochrome c reductase subunit 7 [K00417]
- 113920996: ubiquinol-cytochrome c reductase subunit 7 [K00417]
- 113922904: ubiquinol-cytochrome c reductase subunit 7 [K00417]
- 113929477: ubiquinol-cytochrome c reductase subunit 7 [K00417]
- 113929909: ubiquinol-cytochrome c reductase subunit 7 [K00417]
- 113928989: ubiquinol-cytochrome c reductase subunit 8 [K00418]
- 113912962: ubiquinol-cytochrome c reductase subunit 9 [K00419]
- 113916653: ubiquinol-cytochrome c reductase subunit 10 [K00420]
- 113920123: ubiquinol-cytochrome c reductase subunit 10 [K00420]
- SCD (113922334): acyl-CoA desaturase [K00507; EC 1.14.19.1]
- SCD5 (113925314): stearoyl-CoA desaturase 5 [K00507; EC 1.14.19.1]
- B3GAT1 (113914558): galactosylgalactosylxylosylprotein 3-beta-glucuronosyltransferase 1 isoform X1 [K00735; EC 2.4.1.135]
- ST6GAL2 (113938342): beta-galactoside alpha-2,6-sialyltransferase 2 [K00779; EC 2.4.3.1]
- ATP4A (113935424): potassium-transporting ATPase alpha chain 1 [K01542; EC 7.2.2.19]
- ATP4B (113920154): potassium-transporting ATPase subunit beta [K01543; EC 7.2.2.19]
- ATP12A (113920413): potassium-transporting ATPase alpha chain 2 [K01544; EC 7.2.2.19]
- GLCE (113909686): D-glucuronyl C5-epimerase isoform X1 [K01793; EC 5.1.3.17]
- ATP8 (4355789): ATP synthase F0 subunit 8 [K02125]
- ATP6 (4355788): ATP synthase F0 subunit 6 [K02126]
- 113912591: F-type H+-transporting ATPase subunit b [K02127]
- ATP5PB (113924798): ATP synthase F(0) complex subunit B1, mitochondrial [K02127]
- 113924993: F-type H+-transporting ATPase subunit b [K02127]
- 113929839: F-type H+-transporting ATPase subunit b [K02127]
- 118356834: F-type H+-transporting ATPase subunit b [K02127]
- 113911785: F-type H+-transporting ATPase subunit c [K02128]
- 113912413: F-type H+-transporting ATPase subunit c [K02128]
- 113916546: F-type H+-transporting ATPase subunit c [K02128]
- ATP5MC3 (113919175): ATP synthase F(0) complex subunit C3, mitochondrial [K02128]
- ATP5MC2 (113921855): ATP synthase F(0) complex subunit C2, mitochondrial isoform X1 [K02128]
- 113924510: F-type H+-transporting ATPase subunit c [K02128]
- 113929199: F-type H+-transporting ATPase subunit c [K02128]
- 113936755: F-type H+-transporting ATPase subunit c [K02128]
- 113937717: F-type H+-transporting ATPase subunit c [K02128]
- ATP5MC1 (113939560): ATP synthase F(0) complex subunit C1, mitochondrial isoform X1 [K02128]
- ATP5ME (113924717): F-type H+-transporting ATPase subunit e [K02129]
- 113929497: ATP synthase subunit f, mitochondrial-like isoform X1 [K02130]
- 113932943: ATP synthase subunit f, mitochondrial-like [K02130]
- 113939097: ATP synthase subunit f, mitochondrial-like [K02130]
- 118356637: ATP synthase subunit f, mitochondrial-like isoform X1 [K02130]
- 113910552: F-type H+-transporting ATPase subunit 6 [K02131]
- ATP5PF (113916473): ATP synthase-coupling factor 6, mitochondrial isoform X1 [K02131]
- 113924334: F-type H+-transporting ATPase subunit 6 [K02131]
- 113925168: F-type H+-transporting ATPase subunit 6 [K02131]
- 113932917: F-type H+-transporting ATPase subunit 6 [K02131]
- 113933086: F-type H+-transporting ATPase subunit 6 [K02131]
- 113934839: F-type H+-transporting ATPase subunit 6 [K02131]
- 113936225: F-type H+-transporting ATPase subunit 6 [K02131]
- ATP5F1A (113912583): ATP synthase subunit alpha, mitochondrial [K02132]
- ATP5F1B (113922573): ATP synthase subunit beta, mitochondrial [K02133; EC 7.1.2.2]
- ATP5F1D (113917088): LOW QUALITY PROTEIN: ATP synthase subunit delta, mitochondrial [K02134]
- ATP5F1E (113938644): ATP synthase subunit epsilon, mitochondrial [K02135]
- 113916664: F-type H+-transporting ATPase subunit gamma [K02136]
- ATP5F1C (113922064): ATP synthase subunit gamma, mitochondrial isoform X1 [K02136]
- 113931520: F-type H+-transporting ATPase subunit gamma [K02136]
- 113910274: F-type H+-transporting ATPase subunit O [K02137]
- 113911305: F-type H+-transporting ATPase subunit O [K02137]
- ATP5PO (113918544): ATP synthase subunit O, mitochondrial isoform X1 [K02137]
- 113919721: F-type H+-transporting ATPase subunit d [K02138]
- 113920673: F-type H+-transporting ATPase subunit d [K02138]
- 113921886: F-type H+-transporting ATPase subunit d [K02138]
- 113922775: F-type H+-transporting ATPase subunit d [K02138]
- 113924279: F-type H+-transporting ATPase subunit d [K02138]
- 113929105: F-type H+-transporting ATPase subunit d [K02138]
- 113930829: F-type H+-transporting ATPase subunit d [K02138]
- 113931478: F-type H+-transporting ATPase subunit d [K02138]
- 113937102: F-type H+-transporting ATPase subunit d [K02138]
- ATP5PD (113939471): ATP synthase subunit d, mitochondrial [K02138]
- 118356289: F-type H+-transporting ATPase subunit d [K02138]
- 118356418: F-type H+-transporting ATPase subunit d [K02138]
- 118357011: F-type H+-transporting ATPase subunit d [K02138]
- 118357105: F-type H+-transporting ATPase subunit d [K02138]
- 118357243: F-type H+-transporting ATPase subunit d [K02138]
- 113912360: ATP synthase subunit g, mitochondrial-like [K02140]
- 113925280: ATP synthase subunit g, mitochondrial [K02140]
- ATP6V1H (113932059): V-type proton ATPase subunit H isoform X1 [K02144]
- ATP6V1A (113918902): V-type proton ATPase catalytic subunit A [K02145; EC 7.1.2.2]
- ATP6V0D2 (113916079): V-type proton ATPase subunit d 2 isoform X1 [K02146]
- 113919873: V-type H+-transporting ATPase subunit d [K02146]
- ATP6V0D1 (113936652): V-type proton ATPase subunit d 1 [K02146]
- ATP6V1B2 (113924824): V-type proton ATPase subunit B, brain isoform [K02147]
- ATP6V1B1 (113937377): V-type proton ATPase subunit B, kidney isoform [K02147]
- ATP6V1C2 (113937000): V-type proton ATPase subunit C 2 isoform X1 [K02148]
- ATP6V1C1 (113937628): V-type proton ATPase subunit C 1 [K02148]
- ATP6V1D (113909122): V-type proton ATPase subunit D [K02149]
- 113913592: V-type H+-transporting ATPase subunit D [K02149]
- 113916257: V-type H+-transporting ATPase subunit D [K02149]
- 113919533: V-type H+-transporting ATPase subunit E [K02150]
- ATP6V1E1 (113921719): V-type proton ATPase subunit E 1 isoform X1 [K02150]
- 113930837: V-type H+-transporting ATPase subunit E [K02150]
- 113930905: V-type H+-transporting ATPase subunit E [K02150]
- 113932845: V-type H+-transporting ATPase subunit E [K02150]
- 113933091: V-type H+-transporting ATPase subunit E [K02150]
- ATP6V1E2 (113938047): V-type proton ATPase subunit E 2 [K02150]
- ATP6V1F (113911763): V-type proton ATPase subunit F [K02151]
- 113908129: V-type H+-transporting ATPase subunit G [K02152]
- 113909041: V-type H+-transporting ATPase subunit G [K02152]
- 113917900: V-type H+-transporting ATPase subunit G [K02152]
- ATP6V1G2 (113927761): V-type proton ATPase subunit G 2 isoform X1 [K02152]
- 113931270: V-type H+-transporting ATPase subunit G [K02152]
- ATP6V1G3 (113933593): V-type proton ATPase subunit G 3 isoform X1 [K02152]
- ATP6V1G1 (113934727): V-type proton ATPase subunit G 1 [K02152]
- 113935299: V-type H+-transporting ATPase subunit G [K02152]
- 113936464: V-type H+-transporting ATPase subunit G [K02152]
- 113939804: V-type H+-transporting ATPase subunit G [K02152]
- ATP6V0E2 (113911972): V-type proton ATPase subunit e 2 [K02153]
- 113916181: V-type H+-transporting ATPase subunit e [K02153]
- 113925871: V-type H+-transporting ATPase subunit e [K02153]
- ATP6V0E1 (113929833): V-type proton ATPase subunit e 1 isoform X1 [K02153]
- ATP6V0A1 (113907957): V-type proton ATPase 116 kDa subunit a1 isoform X1 [K02154]
- ATP6V0A4 (113911877): V-type proton ATPase 116 kDa subunit a isoform X1 [K02154]
- ATP6V0A2 (113912609): V-type proton ATPase 116 kDa subunit a2 [K02154]
- TCIRG1 (113915498): V-type proton ATPase 116 kDa subunit a3 [K02154]
- 113920585: V-type H+-transporting ATPase subunit a [K02154]
- ATP6V0C (113932932): V-type proton ATPase 16 kDa proteolipid subunit [K02155]
- 113934366: V-type H+-transporting ATPase 16kDa proteolipid subunit [K02155]
- COX1 (4355790): cytochrome c oxidase subunit I [K02256; EC 7.1.1.9]
- 113907879: cytochrome c oxidase assembly protein subunit 11 [K02258]
- COX2 (4355791): cytochrome c oxidase subunit II [K02261]
- COX3 (4355792): cytochrome c oxidase subunit III [K02262]
- 113923759: cytochrome c oxidase subunit 4 [K02263]
- 113930718: cytochrome c oxidase subunit 4 [K02263]
- 113935939: cytochrome c oxidase subunit 4 [K02263]
- 113936988: cytochrome c oxidase subunit 4 [K02263]
- 113910035: cytochrome c oxidase subunit 5a [K02264]
- 113924373: cytochrome c oxidase subunit 5b [K02265]
- 113937506: cytochrome c oxidase subunit 5b [K02265]
- 113911411: cytochrome c oxidase subunit 6a [K02266]
- 113912698: cytochrome c oxidase subunit 6a [K02266]
- 113912785: cytochrome c oxidase subunit 6a [K02266]
- 113922885: cytochrome c oxidase subunit 6a [K02266]
- 113932138: cytochrome c oxidase subunit 6a [K02266]
- 113933286: cytochrome c oxidase subunit 6a [K02266]
- 113937313: cytochrome c oxidase subunit 6a [K02266]
- 113919493: cytochrome c oxidase subunit 6b [K02267]
- 113920877: cytochrome c oxidase subunit 6b [K02267]
- 113922861: cytochrome c oxidase subunit 6b [K02267]
- 113928873: cytochrome c oxidase subunit 6b [K02267]
- 113932787: cytochrome c oxidase subunit 6b [K02267]
- 113933690: cytochrome c oxidase subunit 6b [K02267]
- 113935658: cytochrome c oxidase subunit 6b [K02267]
- 113935893: cytochrome c oxidase subunit 6b [K02267]
- 113936123: cytochrome c oxidase subunit 6b [K02267]
- 113910988: cytochrome c oxidase subunit 6c [K02268]
- 113922735: cytochrome c oxidase subunit 6c [K02268]
- 118356769: cytochrome c oxidase subunit 6c [K02268]
- 113914679: cytochrome c oxidase subunit 7a [K02270]
- 113922403: cytochrome c oxidase subunit 7a [K02270]
- 113925227: cytochrome c oxidase subunit 7a [K02270]
- 113927616: cytochrome c oxidase subunit 7a [K02270]
- 113935661: cytochrome c oxidase subunit 7a [K02270]
- 113936745: cytochrome c oxidase subunit 7a [K02270]
- COX7A2L (113938347): cytochrome c oxidase subunit 7a [K02270]
- 118356054: cytochrome c oxidase subunit 7a [K02270]
- 118356194: cytochrome c oxidase subunit 7a [K02270]
- 113914243: cytochrome c oxidase subunit 7b [K02271]
- 113915131: cytochrome c oxidase subunit 7b [K02271]
- 113919563: cytochrome c oxidase subunit 7b [K02271]
- 113925088: cytochrome c oxidase subunit 7b [K02271]
- 113931503: cytochrome c oxidase subunit 7b [K02271]
- 118356894: cytochrome c oxidase subunit 7b [K02271]
- 113908893: cytochrome c oxidase subunit 7c [K02272]
- 113913901: cytochrome c oxidase subunit 7c [K02272]
- 113917812: cytochrome c oxidase subunit 7c [K02272]
- 113924844: cytochrome c oxidase subunit 7c [K02272]
- 113929849: cytochrome c oxidase subunit 7c [K02272]
- 113931482: cytochrome c oxidase subunit 7c [K02272]
- 113938009: cytochrome c oxidase subunit 7c [K02272]
- 113914501: cytochrome c oxidase subunit 8 [K02273]
- 113923771: cytochrome c oxidase subunit 8 [K02273]
- 113924066: cytochrome c oxidase subunit 8 [K02273]
- 113927572: cytochrome c oxidase subunit 8 [K02273]
- 113932958: cytochrome c oxidase subunit 8 [K02273]
- 113938694: cytochrome c oxidase subunit 8 [K02273]
- FUOM (113923769): fucose mutarotase isoform X1 [K02431; EC 5.1.3.29]
- GNPDA2 (113924688): glucosamine-6-phosphate isomerase 2 isoform X1 [K02564; EC 3.5.99.6]
- GNPDA1 (113929347): glucosamine-6-phosphate isomerase 1 isoform X1 [K02564; EC 3.5.99.6]
- NDST1 (113928764): bifunctional heparan sulfate N-deacetylase/N-sulfotransferase 1 [K02576; EC 3.5.1.-, 2.8.2.8]
- NDST2 (113919531): bifunctional heparan sulfate N-deacetylase/N-sulfotransferase 2 isoform X1 [K02577; EC 3.5.1.-, 2.8.2.8]
- NDST3 (113924105): bifunctional heparan sulfate N-deacetylase/N-sulfotransferase 3 isoform X1 [K02578; EC 3.5.1.-, 2.8.2.8]
- 113924712: bifunctional heparan sulfate N-deacetylase/N-sulfotransferase 4 [K02579; EC 3.5.1.-, 2.8.2.8]
- SLC33A1 (113917741): MFS transporter, PAT family, solute carrier family 33 (acetyl-CoA transportor), member 1 [K03372; EC 2.3.1.-]
- ATP6V0B (113907908): V-type proton ATPase 21 kDa proteolipid subunit [K03661]
- ATP6AP1 (113930753): V-type proton ATPase subunit S1 [K03662]
- ST3GAL6 (113915909): type 2 lactosamine alpha-2,3-sialyltransferase isoform X1 [K03792; EC 2.4.3.6]
- 113911645: NADH dehydrogenase (ubiquinone) Fe-S protein 4 [K03937]
- NDUFS4 (113929521): NADH dehydrogenase [ubiquinone] iron-sulfur protein 4, mitochondrial [K03937]
- 113931189: NADH dehydrogenase (ubiquinone) Fe-S protein 4 [K03937]
- 113927778: NADH dehydrogenase (ubiquinone) Fe-S protein 5 [K03938]
- NDUFS5 (113927801): NADH dehydrogenase [ubiquinone] iron-sulfur protein 5 [K03938]
- 113937005: NADH dehydrogenase (ubiquinone) Fe-S protein 5 [K03938]
- NDUFS6 (113929658): NADH dehydrogenase [ubiquinone] iron-sulfur protein 6, mitochondrial isoform X1 [K03939]
- NDUFV3 (113918208): NADH dehydrogenase [ubiquinone] flavoprotein 3, mitochondrial isoform X1 [K03944]
- 113928501: NADH dehydrogenase (ubiquinone) flavoprotein 3 [K03944]
- 113908037: NADH dehydrogenase (ubiquinone) 1 alpha subcomplex subunit 1 [K03945]
- 113909655: NADH dehydrogenase (ubiquinone) 1 alpha subcomplex subunit 1 [K03945]
- 113914078: NADH dehydrogenase (ubiquinone) 1 alpha subcomplex subunit 1 [K03945]
- 113917199: NADH dehydrogenase (ubiquinone) 1 alpha subcomplex subunit 1 [K03945]
- 113917862: NADH dehydrogenase (ubiquinone) 1 alpha subcomplex subunit 1 [K03945]
- 113918892: NADH dehydrogenase (ubiquinone) 1 alpha subcomplex subunit 1 [K03945]
- 113920583: NADH dehydrogenase (ubiquinone) 1 alpha subcomplex subunit 1 [K03945]
- 113920690: NADH dehydrogenase (ubiquinone) 1 alpha subcomplex subunit 1 [K03945]
- 113922818: NADH dehydrogenase (ubiquinone) 1 alpha subcomplex subunit 1 [K03945]
- 113929533: NADH dehydrogenase (ubiquinone) 1 alpha subcomplex subunit 1 [K03945]
- NDUFA1 (113931401): NADH dehydrogenase [ubiquinone] 1 alpha subcomplex subunit 1 [K03945]
- 113934784: NADH dehydrogenase (ubiquinone) 1 alpha subcomplex subunit 1 [K03945]
- 113937435: NADH dehydrogenase (ubiquinone) 1 alpha subcomplex subunit 1 [K03945]
- 118356633: NADH dehydrogenase (ubiquinone) 1 alpha subcomplex subunit 1 [K03945]
- 118356882: NADH dehydrogenase (ubiquinone) 1 alpha subcomplex subunit 1 [K03945]
- 113919327: NADH dehydrogenase (ubiquinone) 1 alpha subcomplex subunit 2 [K03946]
- NDUFA2 (113929103): NADH dehydrogenase [ubiquinone] 1 alpha subcomplex subunit 2 [K03946]
- 113911583: NADH dehydrogenase (ubiquinone) 1 alpha subcomplex subunit 3 [K03947]
- 113914357: NADH dehydrogenase (ubiquinone) 1 alpha subcomplex subunit 3 [K03947]
- 113914893: NADH dehydrogenase (ubiquinone) 1 alpha subcomplex subunit 3 [K03947]
- 113922790: NADH dehydrogenase (ubiquinone) 1 alpha subcomplex subunit 3 [K03947]
- 113931319: NADH dehydrogenase (ubiquinone) 1 alpha subcomplex subunit 3 [K03947]
- NDUFA3 (113935895): NADH dehydrogenase [ubiquinone] 1 alpha subcomplex subunit 3 [K03947]
- 113909155: NADH dehydrogenase (ubiquinone) 1 alpha subcomplex subunit 4 [K03948]
- 113911381: NADH dehydrogenase (ubiquinone) 1 alpha subcomplex subunit 4 [K03948]
- COXFA4 (113911895): cytochrome c oxidase subunit NDUFA4 [K03948]
- 113915657: NADH dehydrogenase (ubiquinone) 1 alpha subcomplex subunit 4 [K03948]
- 113918704: NADH dehydrogenase (ubiquinone) 1 alpha subcomplex subunit 4 [K03948]
- COXFA4L2 (113921503): NADH dehydrogenase [ubiquinone] 1 alpha subcomplex subunit 4-like 2 [K03948]
- 113931398: NADH dehydrogenase (ubiquinone) 1 alpha subcomplex subunit 4 [K03948]
- 113933567: NADH dehydrogenase (ubiquinone) 1 alpha subcomplex subunit 4 [K03948]
- 113937504: NADH dehydrogenase (ubiquinone) 1 alpha subcomplex subunit 4 [K03948]
- 113938051: NADH dehydrogenase (ubiquinone) 1 alpha subcomplex subunit 4 [K03948]
- 113938352: NADH dehydrogenase (ubiquinone) 1 alpha subcomplex subunit 4 [K03948]
- NDUFA5 (113911734): NADH dehydrogenase [ubiquinone] 1 alpha subcomplex subunit 5 isoform X1 [K03949]
- 113919925: NADH dehydrogenase (ubiquinone) 1 alpha subcomplex subunit 5 [K03949]
- 113923802: NADH dehydrogenase (ubiquinone) 1 alpha subcomplex subunit 5 [K03949]
- 113927239: NADH dehydrogenase (ubiquinone) 1 alpha subcomplex subunit 5 [K03949]
- 113928925: NADH dehydrogenase (ubiquinone) 1 alpha subcomplex subunit 5 [K03949]
- NDUFA6 (113921591): NADH dehydrogenase [ubiquinone] 1 alpha subcomplex subunit 6 [K03950]
- NDUFA7 (113917598): NADH dehydrogenase [ubiquinone] 1 alpha subcomplex subunit 7 [K03951]
- NDUFA8 (113934048): NADH dehydrogenase [ubiquinone] 1 alpha subcomplex subunit 8 [K03952]
- NDUFA9 (113922724): NADH dehydrogenase [ubiquinone] 1 alpha subcomplex subunit 9, mitochondrial [K03953]
- NDUFA10 (113920580): NADH dehydrogenase [ubiquinone] 1 alpha subcomplex subunit 10, mitochondrial [K03954]
- NDUFAB1 (113932454): acyl carrier protein, mitochondrial [K03955]
- NDUFA11 (113916759): NADH dehydrogenase [ubiquinone] 1 alpha subcomplex subunit 11 [K03956]
- NDUFB1 (113908954): NADH dehydrogenase [ubiquinone] 1 beta subcomplex subunit 1 [K03957]
- 113911795: NADH dehydrogenase (ubiquinone) 1 beta subcomplex subunit 1 [K03957]
- 113912479: NADH dehydrogenase (ubiquinone) 1 beta subcomplex subunit 1 [K03957]
- 113916205: NADH dehydrogenase (ubiquinone) 1 beta subcomplex subunit 1 [K03957]
- 113925679: NADH dehydrogenase (ubiquinone) 1 beta subcomplex subunit 1 [K03957]
- NDUFB2 (113911619): NADH dehydrogenase [ubiquinone] 1 beta subcomplex subunit 2, mitochondrial [K03958]
- NDUFB3 (113920563): NADH dehydrogenase [ubiquinone] 1 beta subcomplex subunit 3 [K03959]
- NDUFB4 (113918479): NADH dehydrogenase [ubiquinone] 1 beta subcomplex subunit 4 [K03960]
- 118356917: NADH dehydrogenase (ubiquinone) 1 beta subcomplex subunit 4 [K03960]
- NDUFB5 (113917957): NADH dehydrogenase [ubiquinone] 1 beta subcomplex subunit 5, mitochondrial [K03961]
- NDUFB6 (113933996): NADH dehydrogenase [ubiquinone] 1 beta subcomplex subunit 6 isoform X1 [K03962]
- NDUFB7 (113916286): NADH dehydrogenase [ubiquinone] 1 beta subcomplex subunit 7 [K03963]
- NDUFB8 (113923573): NADH dehydrogenase [ubiquinone] 1 beta subcomplex subunit 8, mitochondrial [K03964]
- NDUFB9 (113936929): NADH dehydrogenase [ubiquinone] 1 beta subcomplex subunit 9 [K03965]
- 118356796: NADH dehydrogenase (ubiquinone) 1 beta subcomplex subunit 9 [K03965]
- NDUFB10 (113933001): NADH dehydrogenase [ubiquinone] 1 beta subcomplex subunit 10 [K03966]
- 113924059: NADH dehydrogenase (ubiquinone) 1 subunit C1 [K03967]
- NDUFC1 (113925439): NADH dehydrogenase [ubiquinone] 1 subunit C1, mitochondrial isoform X1 [K03967]
- NDUFC2 (113914678): NADH dehydrogenase [ubiquinone] 1 subunit C2 [K03968]
- GPAA1 (113930715): glycosylphosphatidylinositol anchor attachment 1 protein isoform X1 [K05289]
- PIGK (113914189): GPI-anchor transamidase [K05290]
- PIGS (113939861): GPI transamidase component PIG-S [K05291]
- PIGT (113937325): GPI transamidase component PIG-T [K05292]
- PIGU (113937801): phosphatidylinositol glycan anchor biosynthesis class U protein isoform X1 [K05293]
- 113911261: cytochrome c [K08738]
- 113926974: cytochrome c [K08738]
- B4GALNT3 (113923158): beta-1,4-N-acetylgalactosaminyltransferase 3 isoform X1 [K09656; EC 2.4.1.244]
- B4GALNT4 (113914397): LOW QUALITY PROTEIN: N-acetyl-beta-glucosaminyl-glycoprotein 4-beta-N-acetylgalactosaminyltransferase 1 [K09657; EC 2.4.1.244]
- CHST8 (113935913): carbohydrate 4-sulfotransferase 8 [K09672; EC 2.8.2.-]
- CHST9 (113913080): carbohydrate 4-sulfotransferase 9 [K09673; EC 2.8.2.-]
- CHST10 (113937186): carbohydrate 3-sulfotransferase 10 [K09674; EC 2.8.2.-]
- B3GAT2 (113927051): galactosylgalactosylxylosylprotein 3-beta-glucuronosyltransferase 2 [K10157; EC 2.4.1.135]
- FADS1 (113914860): acyl-CoA (8-3)-desaturase isoform X1 [K10224; EC 1.14.19.44]
- NDUFB11 (113930220): NADH dehydrogenase [ubiquinone] 1 beta subcomplex subunit 11, mitochondrial [K11351]
- NDUFA12 (113922087): NADH dehydrogenase [ubiquinone] 1 alpha subcomplex subunit 12 [K11352]
- NDUFA13 (113918932): NADH dehydrogenase [ubiquinone] 1 alpha subcomplex subunit 13 [K11353]
- PDHX (113913967): dihydrolipoamide dehydrogenase-binding protein of pyruvate dehydrogenase complex [K13997]
- PFKFB1 (113930881): 6-phosphofructo-2-kinase/fructose-2, 6-bisphosphatase 1 isoform X1 [K19028; EC 2.7.1.105, 3.1.3.46]
- PFKFB2 (113932058): 6-phosphofructo-2-kinase/fructose-2, 6-bisphosphatase 2 isoform X1 [K19029; EC 2.7.1.105, 3.1.3.46]
- PFKFB4 (113918230): 6-phosphofructo-2-kinase/fructose-2, 6-bisphosphatase 4 isoform X1 [K19030; EC 2.7.1.105, 3.1.3.46]

Name of this pathway: Metabolic pathways - Zalophus californianus (California sea lion)
KEGG pathway zca01100

Modules complete in this genome
- Steroid hormone biosynthesis, cholesterol => pregnenolone => progesterone (M00107)
- C21-Steroid hormone biosynthesis, progesterone => cortisol/cortisone (M00109)
- C19/C18-Steroid hormone biosynthesis, pregnenolone => androstenedione => estrone (M00110)
- Serine biosynthesis, glycerate-3P => serine (M00020)
- GABA (gamma-Aminobutyrate) shunt (M00027)
- Thyroid hormone biosynthesis, tyrosine => triiodothyronine/thyroxine (M00043)
- C10-C20 isoprenoid biosynthesis, non-plant eukaryotes (M00367)
- Urea cycle (M00029)
- Methionine degradation (M00035)
- Ubiquinone biosynthesis, eukaryotes, 4-hydroxybenzoate + polyprenyl-PP => ubiquinone (M00128)
- Ascorbate biosynthesis, animals, glucose-1P => ascorbate (M00129)
- Pyrimidine degradation, uracil => beta-alanine, thymine => 3-aminoisobutanoate (M00046)
- De novo purine biosynthesis, PRPP + glutamine => IMP (M00048)
- Adenine ribonucleotide biosynthesis, IMP => ADP,ATP (M00049)
- Guanine ribonucleotide biosynthesis, IMP => GDP,GTP (M00050)
- Pyrimidine ribonucleotide biosynthesis, UMP => UDP/UTP,CDP/CTP (M00052)
- Inositol phosphate metabolism, PI=> PIP2 => Ins(1,4,5)P3 => Ins(1,3,4,5)P4 (M00130)
- Inositol phosphate metabolism, Ins(1,3,4,5)P4 => Ins(1,3,4)P3 => myo-inositol (M00131)
- Inositol phosphate metabolism, Ins(1,3,4)P3 => phytate (M00132)
- Polyamine biosynthesis, arginine => ornithine => putrescine (M00134)
- Lysine degradation, lysine => saccharopine => acetoacetyl-CoA (M00032)
- Deoxyribonucleotide biosynthesis, ADP/GDP/CDP/UDP => dATP/dGTP/dCTP/dUTP (M00053)
- Methionine salvage pathway (M00034)
- Leucine degradation, leucine => acetoacetate + acetyl-CoA (M00036)
- beta-Oxidation, acyl-CoA synthesis (M00086)
- GABA biosynthesis, eukaryotes, putrescine => GABA (M00135)
- GPI-anchor biosynthesis, core oligosaccharide (M00065)
- Lactosylceramide biosynthesis (M00066)
- C1-unit interconversion, eukaryotes (M00141)
- NADH:ubiquinone oxidoreductase, mitochondria (M00142)
- N-glycan precursor biosynthesis (M00055)
- O-glycan biosynthesis, mucin type core (M00056)
- Glycosaminoglycan biosynthesis, linkage tetrasaccharide (M00057)
- Glycosaminoglycan biosynthesis, chondroitin sulfate backbone (M00058)
- Glycosaminoglycan biosynthesis, heparan sulfate backbone (M00059)
- Cysteine biosynthesis, homocysteine + serine => cysteine (M00338)
- Melatonin biosynthesis, animals, tryptophan => serotonin => melatonin (M00037)
- Tryptophan metabolism, tryptophan => kynurenine => 2-aminomuconate (M00038)
- Catecholamine biosynthesis, tyrosine => dopamine => noradrenaline => adrenaline (M00042)
- Tyrosine degradation, tyrosine => homogentisate (M00044)
- Histidine degradation, histidine => N-formiminoglutamate => glutamate (M00045)
- Creatine pathway (M00047)
- NADH dehydrogenase (ubiquinone) Fe-S protein/flavoprotein complex, mitochondria (M00143)
- NADH dehydrogenase (ubiquinone) 1 alpha subcomplex (M00146)
- NADH dehydrogenase (ubiquinone) 1 beta subcomplex (M00147)
- Succinate dehydrogenase (ubiquinone) (M00148)
- Citrate cycle, first carbon oxidation, oxaloacetate => 2-oxoglutarate (M00010)
- Citrate cycle, second carbon oxidation, 2-oxoglutarate => oxaloacetate (M00011)
- Glycolysis, core module involving three-carbon compounds (M00002)
- Gluconeogenesis, oxaloacetate => fructose-6P (M00003)
- Pentose phosphate pathway (Pentose phosphate cycle) (M00004)
- PRPP biosynthesis, ribose-5P => PRPP (M00005)
- Pentose phosphate pathway, oxidative phase, glucose-6P => ribulose-5P (M00006)
- Glycolysis (Embden-Meyerhof pathway), glucose => pyruvate (M00001)
- Glutathione biosynthesis, glutamate => glutathione (M00118)
- Fatty acid elongation in endoplasmic reticulum (M00415)
- Pentose phosphate pathway, non-oxidative phase, fructose-6P => ribose-5P (M00007)
- Citrate cycle (TCA cycle, Krebs cycle) (M00009)
- Cholecalciferol biosynthesis (M00103)
- Conjugated bile acid biosynthesis, cholate => taurocholate/glycocholate (M00106)
- Glucuronate pathway (uronate pathway) (M00014)
- Proline biosynthesis, glutamate => proline (M00015)
- Coenzyme A biosynthesis, pantothenate => CoA (M00120)
- C5 isoprenoid biosynthesis, mevalonate pathway (M00095)
- Acylglycerol degradation (M00098)
- Sphingosine biosynthesis (M00099)
- Sphingosine degradation (M00100)
- Cholesterol biosynthesis, FPP => cholesterol (M00101)
- Propanoyl-CoA metabolism, propanoyl-CoA => succinyl-CoA (M00741)
- Cytochrome bc1 complex respiratory unit (M00151)
- Cytochrome bc1 complex (M00152)
- UDP-Glc biosynthesis, Glc => UDP-Glc (M00549)
- Betaine biosynthesis, choline => betaine (M00555)
- Glycine cleavage system (M00621)
- Galactose degradation, Leloir pathway, galactose => alpha-D-glucose-1P (M00632)
- UDP-Gal biosynthesis, Gal => UDP-Gal (M00554)
- Sulfoglycolipids biosynthesis, ceramide/1-alkyl-2-acylglycerol => sulfatide/seminolipid (M00067)
- Glycosphingolipid biosynthesis, globo-series, LacCer => Gb4Cer (M00068)
- Glycosphingolipid biosynthesis, ganglio series, LacCer => GT3 (M00069)
- Glycosphingolipid biosynthesis, lacto-series, LacCer => Lc4Cer (M00070)
- Glycosphingolipid biosynthesis, neolacto-series, LacCer => nLc4Cer (M00071)
- N-glycosylation by oligosaccharyltransferase (M00072)
- N-glycan precursor trimming (M00073)
- N-glycan biosynthesis, complex type (M00075)
- Dermatan sulfate degradation (M00076)
- Chondroitin sulfate degradation (M00077)
- F-type ATPase, eukaryotes (M00158)
- V-type ATPase, eukaryotes (M00160)
- Heparan sulfate degradation (M00078)
- Keratan sulfate degradation (M00079)
- Fatty acid biosynthesis, initiation (M00082)
- Fatty acid biosynthesis, elongation (M00083)
- Pyruvate oxidation, pyruvate => acetyl-CoA (M00307)
- Fatty acid elongation in mitochondria (M00085)
- beta-Oxidation (M00087)
- Triacylglycerol biosynthesis (M00089)
- Phosphatidylcholine (PC) biosynthesis, choline => PC (M00090)
- Phosphatidylcholine (PC) biosynthesis, PE => PC (M00091)
- Phosphatidylethanolamine (PE) biosynthesis, ethanolamine => PE (M00092)
- Ceramide biosynthesis (M00094)
- beta-Oxidation, peroxisome, VLCFA (M00861)
- Fatty acid biosynthesis in mitochondria, animals (M00873)
- Heme biosynthesis, animals and fungi, glycine => heme (M00868)
- Tetrahydrobiopterin biosynthesis, GTP => BH4 (M00842)
- Arginine biosynthesis, ornithine => arginine (M00844)
- Glycogen degradation, glycogen => glucose-6P (M00855)
- Glycogen biosynthesis, glucose-1P => glycogen/starch (M00854)
- Lipoic acid biosynthesis, eukaryotes, octanoyl-ACP => dihydrolipoyl-H (M00882)
- Lipoic acid biosynthesis, animals and bacteria, octanoyl-ACP => dihydrolipoyl-H => dihydrolipoyl-E2 (M00883)
- Molybdenum cofactor biosynthesis, GTP => molybdenum cofactor (M00880)
- UDP-GlcNAc biosynthesis, eukaryotes, Fru-6P => UDP-GlcNAc (M00892)
- O-glycan biosynthesis, mannose type (core M3) (M00872)
- beta-Oxidation, peroxisome, tri/dihydroxycholestanoyl-CoA => choloyl/chenodeoxycholoyl-CoA (M00862)
- Pyrimidine deoxyribonucleotide biosynthesis, UDP => dTTP (M00938)
- Proline degradation, proline => glutamate (M00970)
- Proline metabolism (M00972)
- Guanine ribonucleotide degradation, GMP => Urate (M00959)
- CMP-Neu5Ac/Neu5Gc biosynthesis, animals, UDP-GlcNAc => CMP-Neu5Ac => CMP-Neu5Gc (M00955)
- Betaine metabolism, animals, betaine => glycine (M00974)
- Adenine ribonucleotide degradation, AMP => Urate (M00958)
- NAD biosynthesis, tryptophan => quinolinate => NAD (M00912)
- GDP-L-Fuc biosynthesis, GDP-Man => GDP-L-Fuc (M01016)
- C19-Steroid hormone biosynthesis (androgen backdoor pathway), pregnenolone => androsterone => dihydrotestosterone (M00977)
- GPI-anchor remodeling (M00983)
- UDP-GlcNAc biosynthesis, GlcNAc => UDP-GlcNAc (M01003)
- GDP-Man biosynthesis, Man => GDP-Man (M01015)
- GDP-L-Fuc biosynthesis, L-Fuc => GDP-L-Fuc (M01001)
- GDP-Man biosynthesis, Fru-6P => GDP-Man (M01000)
- C19-Steroid hormone biosynthesis, pregnenolone => testosterone => dihydrotestosterone (M00976)

Related pathways
- Glycolysis / Gluconeogenesis; Citrate cycle (TCA cycle); Pentose phosphate pathway; Pentose and glucuronate interconversions; Fructose and mannose metabolism; Galactose metabolism; Ascorbate and aldarate metabolism; Fatty acid biosynthesis; Fatty acid elongation; Fatty acid degradation; Steroid biosynthesis; Primary bile acid biosynthesis; Ubiquinone and other terpenoid-quinone biosynthesis; Steroid hormone biosynthesis; Oxidative phosphorylation; Arginine biosynthesis; Purine metabolism; Caffeine metabolism; Pyrimidine metabolism; Alanine, aspartate and glutamate metabolism; Glycine, serine and threonine metabolism; Cysteine and methionine metabolism; Valine, leucine and isoleucine degradation; Valine, leucine and isoleucine biosynthesis; Lysine degradation; Arginine and proline metabolism; Histidine metabolism; Tyrosine metabolism; Phenylalanine metabolism; Tryptophan metabolism; Phenylalanine, tyrosine and tryptophan biosynthesis; beta-Alanine metabolism; Taurine and hypotaurine metabolism; Phosphonate and phosphinate metabolism; Selenocompound metabolism; D-Amino acid metabolism; Glutathione metabolism; Starch and sucrose metabolism; N-Glycan biosynthesis; Other glycan degradation; Mucin type O-glycan biosynthesis; Various types of N-glycan biosynthesis; Other types of O-glycan biosynthesis; Mannose type O-glycan biosynthesis; Amino sugar and nucleotide sugar metabolism; Neomycin, kanamycin and gentamicin biosynthesis; Glycosaminoglycan degradation; Glycosaminoglycan biosynthesis - chondroitin sulfate / dermatan sulfate; Glycosaminoglycan biosynthesis - keratan sulfate; Glycosaminoglycan biosynthesis - heparan sulfate / heparin; Biosynthesis of various nucleotide sugars; Glycerolipid metabolism; Inositol phosphate metabolism; Glycosylphosphatidylinositol (GPI)-anchor biosynthesis; Glycerophospholipid metabolism; Ether lipid metabolism; Arachidonic acid metabolism; Linoleic acid metabolism; alpha-Linolenic acid metabolism; Sphingolipid metabolism; Glycosphingolipid biosynthesis - lacto and neolacto series; Glycosphingolipid biosynthesis - globo and isoglobo series; Glycosphingolipid biosynthesis - ganglio series; Pyruvate metabolism; Glyoxylate and dicarboxylate metabolism; Propanoate metabolism; Butanoate metabolism; One carbon pool by folate; Thiamine metabolism; Riboflavin metabolism; Vitamin B6 metabolism; Nicotinate and nicotinamide metabolism; Pantothenate and CoA biosynthesis; Biotin metabolism; Lipoic acid metabolism; Folate biosynthesis; Retinol metabolism; Porphyrin metabolism; Terpenoid backbone biosynthesis; Nitrogen metabolism; Sulfur metabolism; Metabolism of xenobiotics by cytochrome P450; Drug metabolism - cytochrome P450; Drug metabolism - other enzymes; Biosynthesis of unsaturated fatty acids
